Transport, extracellular in an organism or community that the file does not name
Subsystem of NT5020 (franciscozorrilla/melanie_screen_GEMs), a genome-scale metabolic model of an organism or community that the file does not name. It holds 34 reactions and 14 genes.
The model file names no subsystems; reactions are grouped by the subsystem or pathway that their identifiers have in BiGG, VMH, KEGG or MetaCyc, so a group may be only a fragment of its pathway.

reaction | equation | compartment | EC | gene rule | PMID
ACALDt: Acetaldehyde reversible transport | Acetaldehyde [extracellular space] <-> Acetaldehyde [cytosol] | several | - | none (spontaneous) | -
ADEt2: Adenine transport in via proton symport | Adenine [extracellular space] + H+ [extracellular space] -> Adenine [cytosol] + H+ [cytosol] | several | - | NC_014370_1_468 | -
ALAt2r: L alanine reversible transport via proton symport | L-Alanine [extracellular space] + H+ [extracellular space] <-> L-Alanine [cytosol] + H+ [cytosol] | several | - | NC_014370_1_847 or NC_014371_1_772 | -
CHLt2: Choline transport via proton symport | Choline [extracellular space] + H+ [extracellular space] <-> Choline [cytosol] + H+ [cytosol] | several | - | - | -
CO2t: CO2 transporter via diffusion | CO2 [extracellular space] <-> CO2 [cytosol] | several | - | none (spontaneous) | -
DADNt2: Deoxyadenosine transport in via proton symport | Deoxyadenosine [extracellular space] + H+ [extracellular space] -> Deoxyadenosine [cytosol] + H+ [cytosol] | several | - | NC_014371_1_231 | -
DAPabc: M-diaminopimelic acid ABC transport | ATP [cytosol] + H2O [cytosol] + Meso-2,6-Diaminoheptanedioate [extracellular space] -> Meso-2,6-Diaminoheptanedioate [cytosol] + ADP [cytosol] + H+ [cytosol] + Phosphate [cytosol] | several | - | - | -
DCYTt2: Deoxycytidine transport in via proton symport | Deoxycytidine [extracellular space] + H+ [extracellular space] -> Deoxycytidine [cytosol] + H+ [cytosol] | several | - | NC_014371_1_231 | -
DGSNt2: Deoxyguanosine transport in via proton symport | Deoxyguanosine [extracellular space] + H+ [extracellular space] -> Deoxyguanosine [cytosol] + H+ [cytosol] | several | - | NC_014371_1_231 | -
DINSt2: Deoxyinosine transport in via proton symport | Deoxyinosine [extracellular space] + H+ [extracellular space] -> Deoxyinosine [cytosol] + H+ [cytosol] | several | - | NC_014371_1_231 | -
DURIt2: Deoxyuridine transport in via proton symport | Deoxyuridine [extracellular space] + H+ [extracellular space] -> Deoxyuridine [cytosol] + H+ [cytosol] | several | - | NC_014371_1_231 | -
ETHAt: Ethanolamine transport via diffusion  extracellular | Ethanolamine [extracellular space] <-> Ethanolamine [cytosol] | several | - | - | -
FUCt: L-fucose transport via proton symport | L-Fucose [extracellular space] + H+ [extracellular space] <-> L-Fucose [cytosol] + H+ [cytosol] | several | - | NC_014371_1_880 | -
GLCt2: D-glucose transport in via proton symport | D-Glucose [extracellular space] + H+ [extracellular space] -> D-Glucose [cytosol] + H+ [cytosol] | several | - | NC_014371_1_137 | -
GLYCLTt2r: Glycolate transport via proton symport, reversible | Glycolate [extracellular space] + H+ [extracellular space] <-> Glycolate [cytosol] + H+ [cytosol] | several | - | - | -
GLYt2r: Glycine reversible transport via proton symport | Glycine [extracellular space] + H+ [extracellular space] <-> Glycine [cytosol] + H+ [cytosol] | several | - | NC_014370_1_847 | -
GSNt2: Guanosine transport in via proton symport | Guanosine [extracellular space] + H+ [extracellular space] -> Guanosine [cytosol] + H+ [cytosol] | several | - | NC_014371_1_231 | -
GUAt2r: Guanine reversible transport via proton symport | Guanine [extracellular space] + H+ [extracellular space] -> Guanine [cytosol] + H+ [cytosol] | several | - | NC_014370_1_468 | -
H2Ot: H2O transport via diffusion | H2O [extracellular space] <-> H2O [cytosol] | several | - | NC_014370_1_389 (can also be spontaneous) | -
H2St | Hydrogen sulfide [extracellular space] <-> Hydrogen sulfide [cytosol] | several | - | none (spontaneous) | -
INDOLEt2r: Indole transport via proton symport, reversible | H+ [extracellular space] + Indole [extracellular space] <-> H+ [cytosol] + Indole [cytosol] | several | - | - | -
Kt2r: Potassium reversible transport  via proton symport | H+ [extracellular space] + Potassium [extracellular space] -> H+ [cytosol] + Potassium [cytosol] | several | - | NC_014370_1_1150 or NC_014370_1_995 | -
LCTSt: Lactose transport via proton symport | H+ [extracellular space] + Lactose [extracellular space] <-> H+ [cytosol] + Lactose [cytosol] | several | - | - | -
MELIBt2: Melibiose transport in via symport | H+ [extracellular space] + Melibiose [extracellular space] -> H+ [cytosol] + Melibiose [cytosol] | several | - | - | -
NAt3_1: Sodium proton antiporter  HNA is 11 | Sodium [cytosol] + H+ [extracellular space] -> H+ [cytosol] + Sodium [extracellular space] | several | - | NC_014371_1_4 or NC_014371_1_805 or NC_014371_1_964 | -
NH4t: Ammonia reversible transport | Ammonium [extracellular space] <-> Ammonium [cytosol] | several | - | none (spontaneous) | -
NOt: NO transport (diffusion) | Nitric oxide [extracellular space] <-> Nitric oxide [cytosol] | several | - | - | -
O2t: O2 transport  diffusion | O2 [extracellular space] <-> O2 [cytosol] | several | - | none (spontaneous) | -
PIt2r: Phosphate reversible transport via symport | H+ [extracellular space] + Phosphate [extracellular space] <-> H+ [cytosol] + Phosphate [cytosol] | several | - | NC_014371_1_174 | -
PYDXNtr: Pyridoxine transport via diffusion | Pyridoxine [extracellular space] <-> Pyridoxine [cytosol] | several | - | - | -
SPMDt3: Spermidine transport out via proton antiport | Spermidine [cytosol] + H+ [extracellular space] -> H+ [cytosol] + Spermidine [extracellular space] | several | - | - | -
URAt: Uracil transport via facilated diffusion | Uracil [extracellular space] <-> Uracil [cytosol] | several | - | NC_014371_1_186 | -
URIt2: Uridine transport in via proton symport | H+ [extracellular space] + Uridine [extracellular space] -> H+ [cytosol] + Uridine [cytosol] | several | - | NC_014371_1_231 | -
XTSNt2: Xanthosine transport in via proton symport | H+ [extracellular space] + Xanthosine [extracellular space] <-> H+ [cytosol] + Xanthosine [cytosol] | several | - | NC_014371_1_231 | -